EMBL GEMs Lactobacillus antri DSM 16041: Citric Acid Cycle
Organism: Lactobacillus antri DSM 16041
6 reactions and 10 genes.
The model file names no subsystems; reactions are grouped by the subsystem or pathway that their identifiers have in BiGG, VMH, KEGG or MetaCyc, so a group may be only a fragment of its pathway.

reaction | equation | compartment | EC | gene rule | PMID
Aconitase | Citrate ⇌ Isocitrate | cytosol | 4.2.1.3 | WP_007122983.1 | -
Citrate lyase | Citrate → Acetate + Oxaloacetate | cytosol | 4.1.3.6 | WP_007124055.1 and WP_007124057.1 and WP_040458853.1 | -
Malate dehydrogenase | L-Malate + NAD+ ⇌ H+ + NADH + Oxaloacetate | cytosol | 1.1.1.37 | WP_007123692.1 or WP_007124214.1 or WP_040458846.1 | -
Fumarase | Fumarate + H2O ⇌ L-Malate | cytosol | 4.2.1.2 | WP_007124047.1 | -
2 oxoglutarate decarboxylase | 2-Oxoglutarate + H+ → CO2 + Succinic semialdehyde | cytosol | 4.1.1.71 | WP_007123217.1 | -
Succinate dehydrogenase | FADH2 + Fumarate → FAD + Succinate | cytosol | 1.3.5.1 | WP_007123142.1 | -

Genes: WP_007122983.1, WP_007124055.1, WP_007124057.1, WP_040458853.1, WP_007124047.1, WP_007123692.1, WP_007124214.1, WP_040458846.1, WP_007123217.1, WP_007123142.1